# Phospholipid Biosynthesis CL(18:1(9Z)/15:0cycw5/14:0/18:1(9Z)) (SMP0001529, PW001514)

Organism: Escherichia coli
Category: Metabolite Pathway / Metabolic

## Summary
Phospholipids are membrane components in E. coli. The major phospholipids of E. coli are phosphatidylethanolamine, phosphatidylglycerol, and cardiolipin. All phospholipids contain sn-glycerol-3-phosphate esterified with fatty acids at the sn-1 and sn-2 positions. The reaction starts from a glycerone phosphate (dihydroxyacetone phosphate) produced in glycolysis. The glycerone phosphate is transformed into an sn-glycerol 3-phosphate (glycerol 3 phosphate) by NADPH-driven glycerol-3-phosphate dehydrogenase. sn-Glycerol 3-phosphate is transformed to a 1-acyl-sn-glycerol 3-phosphate (lysophosphatidic acid). This can be achieved by an sn-glycerol-3-phosphate acyltransferase that interacts either with a long-chain acyl-CoA or with an acyl-[acp]. The 1-acyl-sn-glycerol 3-phosphate is transformed into a 1,2-diacyl-sn-glycerol 3-phosphate (phosphatidic acid) through a 1-acylglycerol-3-phosphate O-acyltransferase. This compound is then converted into a CPD-diacylglycerol through a CTP phosphatidate cytididyltransferase. CPD-diacylglycerol can be transformed either into an L-1-phosphatidylserine or an L-1-phosphatidylglycerol-phosphate through a phosphatidylserine synthase or a phosphatidylglycerophosphate synthase, respectively. The L-1-phosphatidylserine transforms into L-1-phosphatidylethanolamine through a phosphatidylserine decarboxylase. On the other hand, L-1-phosphatidylglycerol-phosphate gets transformed into an L-1-phosphatidyl-glycerol through a phosphatidylglycerophosphatase. These 2 products combine to produce a cardiolipin and an ethanolamine. The L-1 phosphatidyl-glycerol can also interact with cardiolipin synthase resulting in a glycerol and a cardiolipin.

## Proteins
1-acyl-sn-glycerol-3-phosphate acyltransferase (plsC, P26647); Glycerol-3-phosphate dehydrogenase [NAD(P)+] (gpsA, P0A6S7); Phosphatidylglycerophosphatase A (pgpA, P18200); CDP-diacylglycerol--serine O-phosphatidyltransferase (pssA, P23830); Acyl carrier protein (acpP, P0A6A8); Glycerol-3-phosphate acyltransferase (plsB, P0A7A7); CDP-diacylglycerol--glycerol-3-phosphate 3-phosphatidyltransferase (pgsA, P0ABF8); cardiolipin synthase c (clsC, P75919); Phosphatidate cytidylyltransferase (cdsA, P0ABG1); Phosphatidylserine decarboxylase proenzyme (psd, P0A8K1); Phosphatidylglycerophosphatase B (pgpB, P0A924)

## Metabolites
CDP-DG(19:1(9Z)/18:1(9Z)); CL(18:1(9Z)/15:0cyclo/14:0/18:1(9Z)); Carbon dioxide; Coenzyme A; Cytidine monophosphate; Cytidine triphosphate; DG(19:1(9Z)/18:1(9Z)/0:0); Dihydroxyacetone phosphate; Ethanolamine; Glycerol 3-phosphate; Hydrogen Ion; L-Serine; LPA(18:1(9Z)/0:0); NADP; NADPH; Octadecenoyl-CoA (N-C18:1CoA); PE(18:1(9Z)/15:0cyclo); PG(14:0(3-OH)/18:1(9Z)); PGP(14:0(3-OH)/18:1(9Z)); PGP(18:1(9Z)/18:1(9Z)); PS(18:1(9Z)/15:0cyclo); PS(19:iso/18:1(9Z)); Phosphate; Pyrophosphate; Stearoyl-CoA; Water

## Reactions and transport
1. Water + 2 PGP(14:0(3-OH)/18:1(9Z)) => 2 PG(14:0(3-OH)/18:1(9Z)) + Phosphate; catalyst: phosphatidylglycerophosphatase (pgpB, pgpA)
2. Dihydroxyacetone phosphate + Hydrogen Ion + NADPH => NADP + Glycerol 3-phosphate; catalyst: glycerol-3-phosphate dehydrogenase (aerobic) (gpsA); EC 1.1.1.94
3. Acyl carrier protein (acpP) + Glycerol 3-phosphate => Acyl carrier protein (acpP) + LPA(18:1(9Z)/0:0); catalyst: Glycerol-3-phosphate acyltransferase (plsB)
4. LPA(18:1(9Z)/0:0) + Stearoyl-CoA => Coenzyme A + DG(19:1(9Z)/18:1(9Z)/0:0); catalyst: 1-acyl-sn-glycerol-3-phosphate acyltransferase (plsC)
5. Cytidine triphosphate + Hydrogen Ion + DG(19:1(9Z)/18:1(9Z)/0:0) => CDP-DG(19:1(9Z)/18:1(9Z)) + Pyrophosphate; catalyst: Phosphatidate cytidylyltransferase (cdsA)
6. CDP-DG(19:1(9Z)/18:1(9Z)) + Glycerol 3-phosphate => Cytidine monophosphate + Hydrogen Ion + PGP(18:1(9Z)/18:1(9Z)); catalyst: CDP-diacylglycerol--glycerol-3-phosphate 3-phosphatidyltransferase (pgsA)
7. CDP-DG(19:1(9Z)/18:1(9Z)) + L-Serine => Cytidine monophosphate + Hydrogen Ion + PS(19:iso/18:1(9Z)); catalyst: CDP-diacylglycerol--serine O-phosphatidyltransferase (pssA)
8. Acyl carrier protein (acpP) + LPA(18:1(9Z)/0:0) => Acyl carrier protein (acpP) + DG(19:1(9Z)/18:1(9Z)/0:0); catalyst: 1-acyl-sn-glycerol-3-phosphate acyltransferase (plsC)
9. Octadecenoyl-CoA (N-C18:1CoA) + Glycerol 3-phosphate => Coenzyme A + LPA(18:1(9Z)/0:0); catalyst: Glycerol-3-phosphate acyltransferase (plsB)
10. Hydrogen Ion + PS(18:1(9Z)/15:0cyclo) => PE(18:1(9Z)/15:0cyclo) + Carbon dioxide; catalyst: Phosphatidylserine decarboxylase proenzyme (psd)
11. PE(18:1(9Z)/15:0cyclo) + PG(14:0(3-OH)/18:1(9Z)) => Ethanolamine + CL(18:1(9Z)/15:0cyclo/14:0/18:1(9Z)); catalyst: cardiolipin synthase c (clsC); EC 2.7.8.-

## Linked pathways
glycolysis and pyruvate dehydrogenase (SMP00807)

## References
PMID 26443744, PMID 8041620, PMID 9278503, PMID 16738553, PMID 10074094, PMID 6251087, PMID 6997313, PMID 1557036, PMID 2995358, PMID 2002065, PMID 9205837, PMID 3042771, PMID 7610040, PMID 3003065, PMID 8195097, PMID 9097040, PMID 2846511, PMID 8940025